Path2Models BMID000000142247: Methane metabolism
Organism: Phaeobacter gallaeciensis (strain 2.10)
30 reactions and 47 genes.
The model assigns no subsystems; reactions are grouped by the KEGG pathway of their KEGG reaction, so a group may be only a fragment of its pathway. Arrows are two-way because the pipeline did not curate directions.

1. D-fructose-1,6-bisphosphate D-glyceraldehyde-3-phosphate-lyase (glycerone-phosphate-forming), EC 4.1.2.13
   D-fructofuranose 1,6-bisphosphate(4-) <=> D-glyceraldehyde 3-phosphate + glycerone phosphate  (intracellular)
   Genes: PGA2_c06720 or PGA2_c21930

2. D-Fructose-1,6-bisphosphate 1-phosphohydrolase, EC 3.1.3.11
   H2O + D-fructofuranose 1,6-bisphosphate(4-) <=> beta-D-fructofuranose 6-phosphate(2-) + phosphate  (intracellular)
   Genes: PGA2_c08380

3. ATP:D-fructose-6-phosphate 1-phosphotransferase, EC 2.7.1.11
   H(+) + D-fructofuranose 1,6-bisphosphate(4-) + ADP <=> ATP + beta-D-fructofuranose 6-phosphate(2-)  (intracellular)
   Genes: PGA2_c08380

4. 3-Phosphoserine:2-oxoglutarate aminotransferase, EC 2.6.1.52
   2-oxoglutarate + O-phospho-L-serine <=> 3-phospho-hydroxypyruvate + L-glutamate  (intracellular)
   Genes: PGA2_c34340

5. 3-Phospho-D-glycerate:NAD+ 2-oxidoreductase, EC 1.1.1.95
   H(+) + NADH(2-) + 3-phospho-hydroxypyruvate <=> 3-phospho-D-glycerate + NAD(+)  (intracellular)
   Genes: PGA2_c34330

6. 2-Phospho-D-glycerate 2,3-phosphomutase, EC 5.4.2.1, 5.4.2.4
   3-phospho-D-glycerate <=> 2-phospho-D-glycerate  (intracellular)
   Genes: PGA2_239p1230 or PGA2_c02360 or PGA2_c03910 or PGA2_c19310

7. 2-phospho-D-glycerate hydro-lyase (phosphoenolpyruvate-forming), EC 4.2.1.11
   H2O + phosphoenolpyruvate <=> 2-phospho-D-glycerate  (intracellular)
   Genes: PGA2_c11270

8. (S)-malate:NAD+ oxidoreductase, EC 1.1.1.299, 1.1.1.37, 1.1.1.38
   H(+) + NADH(2-) + oxaloacetate <=> NAD(+) + (S)-malate  (intracellular)
   Genes: PGA2_c03210

9. D-Glycerate:NAD+ 2-oxidoreductase, EC 1.1.1.26, 1.1.1.29, 1.1.1.79, 1.1.1.81
   H(+) + NADH(2-) + 3-hydroxypyruvate <=> D-glycerate + NAD(+)  (intracellular)
   Genes: PGA2_c01320 or PGA2_c24600

10. Formate:NAD+ oxidoreductase, EC 1.2.1.2
   formate + NAD(+) <=> NADH(2-) + CO(2)  (intracellular)
   Genes: PGA2_c23850 or PGA2_c25640 or PGA2_c25650 or PGA2_c25660

11. carbon-monoxide,water:ferredoxin oxidoreductase, EC 1.2.7.4
   CO(2) + reduced ferredoxin <=> oxidized ferredoxin + H2O + carbon monoxide(1+)  (intracellular)
   Genes: PGA2_c16040 or PGA2_c19700 or PGA2_c19720

12. carbon monoxide dehydrogenase/acetyl-CoA synthase (CODH/ACS), EC 1.2.7.4, 1.2.99.2, 2.1.1.245, 2.3.1.-, 2.3.1.169
   H(+) + acetyl-CoA(4-) + 5,6,7,8-tetrahydromethanopterin(3-) <=> CoA + 5-methyl-5,6,7,8-tetrahydromethanopterin + carbon monoxide(1+)  (intracellular)
   Genes: PGA2_c16040 or PGA2_c19700 or PGA2_c19720

13. pyruvate:ferredoxin 2-oxidoreductase (CoA-acetylating), EC 1.2.7.-, 1.2.7.1
   H(+) + CO(2) + reduced ferredoxin + acetyl-CoA(4-) <=> CoA + oxidized ferredoxin + pyruvate  (intracellular)
   Genes: PGA2_95p350 or PGA2_c03140 or PGA2_c16420 or PGA2_c17190 or PGA2_c17350 or PGA2_c17360 or PGA2_c17370

14. ATP:pyruvate,water phosphotransferase, EC 2.7.9.2
   H2O + pyruvate + ATP <=> 2 H(+) + AMP + phosphoenolpyruvate + phosphate  (intracellular)
   Genes: PGA2_c06480

15. phosphate:oxaloacetate carboxy-lyase (adding phosphate;phosphoenolpyruvate-forming), EC 4.1.1.31
   H(+) + oxaloacetate + phosphate <=> CO(2) + H2O + phosphoenolpyruvate  (intracellular)
   Genes: PGA2_c29750

16. sulfopyruvate carboxy-lyase, EC 4.1.1.79
   H(+) + 3-sulfonatopyruvate(2-) <=> CO(2) + sulfoacetaldehyde  (intracellular)
   Genes: PGA2_c07480

17. formate:NADP+ oxidoreductase, EC 1.2.1.2, 1.2.1.43
   formate + NADP(+) <=> CO(2) + NADPH  (intracellular)
   Genes: PGA2_c23850 or PGA2_c25640 or PGA2_c25650 or PGA2_c25660

18. S-(hydroxymethyl)glutathione dehydrogenase, EC 1.-.-.-, 1.1.1.284
   H(+) + NADH(2-) + S-formylglutathionate(1-) <=> S-(hydroxymethyl)glutathione(1-) + NAD(+)  (intracellular)
   Genes: PGA2_c02100

19. methanol:NAD+ oxidoreductase, EC 1.1.1.244
   H(+) + NADH(2-) + formaldehyde <=> methanol + NAD(+)  (intracellular)
   Genes: PGA2_95p050 or PGA2_c23420 or PGA2_c23440

20. Methanol:oxygen oxidereductase, EC 1.1.3.13
   hydrogen peroxide + formaldehyde <=> methanol + dioxygen  (intracellular)
   Genes: PGA2_95p050 or PGA2_c23420 or PGA2_c23440

21. methanol:ferricytochrome-c oxidoreductase, EC 1.1.2.7
   2 H(+) + 2 ferrocytochrome c + formaldehyde <=> methanol + 2 ferricytochrome c  (intracellular)
   Genes: PGA2_95p050 or PGA2_c23420 or PGA2_c23440

22. O-phospho-L-serine phosphohydrolase, EC 3.1.3.2, 3.1.3.26, 3.1.3.3, 3.1.3.8
   H2O + O-phospho-L-serine <=> L-serine + phosphate  (intracellular)
   Genes: PGA2_c34350

23. L-Serine:glyoxylate aminotransferase, EC 2.6.1.45
   L-serine + glyoxylate <=> glycine + 3-hydroxypyruvate  (intracellular)
   Genes: PGA2_c21960 or PGA2_c11870 or PGA2_c22590

24. 5,10-Methylenetetrahydrofolate:glycine hydroxymethyltransferase, EC 2.1.2.1
   (6R)-5,10-methylenetetrahydrofolate + H2O + glycine <=> L-serine + (6S)-5,6,7,8-tetrahydrofolate  (intracellular)
   Genes: PGA2_c11870 or PGA2_c22590 or PGA2_95p380

25. 5,10-methylenetetrahydromethanopterin:glycine hydroxymethyltransferase, EC 2.1.2.-, 2.1.2.1
   H2O + glycine + 5,10-methylenetetrahydromethanopterin(3-) <=> L-serine + 5,6,7,8-tetrahydromethanopterin(3-)  (intracellular)
   Genes: PGA2_c11870 or PGA2_c22590

26. acetyl-CoA:phosphate acetyltransferase, EC 2.3.1.8
   CoA + acetyl phosphate(2-) <=> acetyl-CoA(4-) + phosphate  (intracellular)
   Genes: PGA2_c26790

27. Acetate:CoA ligase (AMP-forming), EC 6.2.1.1
   diphosphate(3-) + AMP + acetyl-CoA(4-) <=> CoA + acetate + ATP  (intracellular)
   Genes: PGA2_c10160 or PGA2_c12900

28. ATP:acetate phosphotransferase, EC 2.7.2.1, 2.7.2.15
   acetyl phosphate(2-) + ADP <=> acetate + ATP  (intracellular)
   Genes: PGA2_c26780

29. S-Formylglutathione hydrolase, EC 3.1.2.12
   H2O + S-formylglutathionate(1-) <=> H(+) + formate + glutathione  (intracellular)
   Genes: PGA2_c01090

30. Trimethylamine methyltransferase, EC 2.1.1.247, 2.1.1.250
   methyl-CoM(1-) + dimethylaminium <=> trimethylamine + coenzyme M  (intracellular)
   Genes: PGA2_c08310 or PGA2_c14540 or PGA2_c16330

Genes: PGA2_c06720, PGA2_c21930, PGA2_c11270, PGA2_239p1230, PGA2_c02360, PGA2_c03910, PGA2_c19310, PGA2_c08380, PGA2_c10160, PGA2_c12900, PGA2_c03210, PGA2_c21960, PGA2_c11870, PGA2_c22590, PGA2_c34330, PGA2_c34340, PGA2_c34350, PGA2_95p380, PGA2_c01320, PGA2_c24600, PGA2_c26790, PGA2_c26780, PGA2_c23850, PGA2_c25640, PGA2_c25650, PGA2_c25660, PGA2_c16040, PGA2_c19700, PGA2_c19720, PGA2_c01090, PGA2_c02100, PGA2_c07480, PGA2_c08310, PGA2_c14540, PGA2_c16330, PGA2_95p050, PGA2_c23420, PGA2_c23440, PGA2_95p350, PGA2_c03140, PGA2_c16420, PGA2_c17190, PGA2_c17350, PGA2_c17360, PGA2_c17370, PGA2_c29750, PGA2_c06480